Organism: Homo sapiens

## Associated metabolites
PC(20:1(11Z)/P-18:1(9Z)); PC(20:2(11Z,14Z)/14:0); PC(20:2(11Z,14Z)/14:1(9Z)); PC(20:2(11Z,14Z)/15:0); PC(20:2(11Z,14Z)/16:0); PC(20:2(11Z,14Z)/16:1(9Z)); PC(20:2(11Z,14Z)/18:0); PC(20:2(11Z,14Z)/18:1(11Z)); PC(20:2(11Z,14Z)/18:1(9Z)); PC(20:2(11Z,14Z)/18:2(9Z,12Z)); PC(20:2(11Z,14Z)/18:3(6Z,9Z,12Z)); PC(20:2(11Z,14Z)/18:3(9Z,12Z,15Z)); PC(20:2(11Z,14Z)/18:4(6Z,9Z,12Z,15Z)); PC(20:2(11Z,14Z)/20:0); PC(20:2(11Z,14Z)/20:1(11Z)); PC(20:2(11Z,14Z)/20:2(11Z,14Z)); PC(20:2(11Z,14Z)/20:3(5Z,8Z,11Z)); PC(20:2(11Z,14Z)/20:3(8Z,11Z,14Z)); PC(20:2(11Z,14Z)/20:4(5Z,8Z,11Z,14Z)); PC(20:2(11Z,14Z)/20:4(8Z,11Z,14Z,17Z)); PC(20:2(11Z,14Z)/20:5(5Z,8Z,11Z,14Z,17Z)); PC(20:2(11Z,14Z)/22:0); PC(20:2(11Z,14Z)/22:1(13Z)); PC(20:2(11Z,14Z)/22:2(13Z,16Z)); PC(20:2(11Z,14Z)/22:4(7Z,10Z,13Z,16Z)); PC(20:2(11Z,14Z)/22:5(4Z,7Z,10Z,13Z,16Z)); PC(20:2(11Z,14Z)/22:5(7Z,10Z,13Z,16Z,19Z)); PC(20:2(11Z,14Z)/22:6(4Z,7Z,10Z,13Z,16Z,19Z)); PC(20:2(11Z,14Z)/24:0); PC(20:2(11Z,14Z)/24:1(15Z)); PC(20:2(11Z,14Z)/P-16:0); PC(20:2(11Z,14Z)/P-18:0); PC(20:2(11Z,14Z)/P-18:1(11Z)); PC(20:2(11Z,14Z)/P-18:1(9Z)); PC(20:3(5Z,8Z,11Z)/14:0); PC(20:3(5Z,8Z,11Z)/14:1(9Z)); PC(20:3(5Z,8Z,11Z)/15:0); PC(20:3(5Z,8Z,11Z)/16:0); PC(20:3(5Z,8Z,11Z)/16:1(9Z)); PC(20:3(5Z,8Z,11Z)/18:0); PC(20:3(5Z,8Z,11Z)/18:1(11Z)); PC(20:3(5Z,8Z,11Z)/18:1(9Z)); PC(20:3(5Z,8Z,11Z)/18:2(9Z,12Z)); PC(20:3(5Z,8Z,11Z)/18:3(6Z,9Z,12Z)); PC(20:3(5Z,8Z,11Z)/18:3(9Z,12Z,15Z)); PC(20:3(5Z,8Z,11Z)/18:4(6Z,9Z,12Z,15Z)); PC(20:3(5Z,8Z,11Z)/20:0); PC(20:3(5Z,8Z,11Z)/20:1(11Z)); PC(20:3(5Z,8Z,11Z)/20:2(11Z,14Z)); PC(20:3(5Z,8Z,11Z)/20:3(5Z,8Z,11Z)); PC(20:3(5Z,8Z,11Z)/20:3(8Z,11Z,14Z)); PC(20:3(5Z,8Z,11Z)/20:4(5Z,8Z,11Z,14Z)); PC(20:3(5Z,8Z,11Z)/20:4(8Z,11Z,14Z,17Z)); PC(20:3(5Z,8Z,11Z)/20:5(5Z,8Z,11Z,14Z,17Z)); PC(20:3(5Z,8Z,11Z)/22:0); PC(20:3(5Z,8Z,11Z)/22:1(13Z)); PC(20:3(5Z,8Z,11Z)/22:2(13Z,16Z)); PC(20:3(5Z,8Z,11Z)/22:4(7Z,10Z,13Z,16Z)); PC(20:3(5Z,8Z,11Z)/22:5(4Z,7Z,10Z,13Z,16Z)); PC(20:3(5Z,8Z,11Z)/22:5(7Z,10Z,13Z,16Z,19Z)); PC(20:3(5Z,8Z,11Z)/22:6(4Z,7Z,10Z,13Z,16Z,19Z)); PC(20:3(5Z,8Z,11Z)/24:0); PC(20:3(5Z,8Z,11Z)/24:1(15Z)); PC(20:3(5Z,8Z,11Z)/P-16:0); PC(20:3(5Z,8Z,11Z)/P-18:0); PC(20:3(5Z,8Z,11Z)/P-18:1(11Z)); PC(20:3(5Z,8Z,11Z)/P-18:1(9Z)); PC(20:3(8Z,11Z,14Z)/14:0); PC(20:3(8Z,11Z,14Z)/14:1(9Z)); PC(20:3(8Z,11Z,14Z)/15:0); PC(20:3(8Z,11Z,14Z)/16:0); PC(20:3(8Z,11Z,14Z)/16:1(9Z)); PC(20:3(8Z,11Z,14Z)/18:0); PC(20:3(8Z,11Z,14Z)/18:1(11Z)); PC(20:3(8Z,11Z,14Z)/18:1(9Z)); PC(20:3(8Z,11Z,14Z)/18:2(9Z,12Z)); PC(20:3(8Z,11Z,14Z)/18:3(6Z,9Z,12Z)); PC(20:3(8Z,11Z,14Z)/18:3(9Z,12Z,15Z)); PC(20:3(8Z,11Z,14Z)/18:4(6Z,9Z,12Z,15Z)); PC(20:3(8Z,11Z,14Z)/20:0); PC(20:3(8Z,11Z,14Z)/20:2(11Z,14Z)); PC(20:3(8Z,11Z,14Z)/20:3(5Z,8Z,11Z)); PC(20:3(8Z,11Z,14Z)/20:3(8Z,11Z,14Z)); PC(20:3(8Z,11Z,14Z)/20:4(5Z,8Z,11Z,14Z)); PC(20:3(8Z,11Z,14Z)/20:4(8Z,11Z,14Z,17Z)); PC(20:3(8Z,11Z,14Z)/20:5(5Z,8Z,11Z,14Z,17Z)); PC(20:3(8Z,11Z,14Z)/22:0); PC(20:3(8Z,11Z,14Z)/22:1(13Z)); PC(20:3(8Z,11Z,14Z)/22:2(13Z,16Z)); PC(20:3(8Z,11Z,14Z)/22:4(7Z,10Z,13Z,16Z)); PC(20:3(8Z,11Z,14Z)/22:5(4Z,7Z,10Z,13Z,16Z)); PC(20:3(8Z,11Z,14Z)/22:5(7Z,10Z,13Z,16Z,19Z)); PC(20:3(8Z,11Z,14Z)/22:6(4Z,7Z,10Z,13Z,16Z,19Z)); PC(20:3(8Z,11Z,14Z)/24:0); PC(20:3(8Z,11Z,14Z)/24:1(15Z)); PC(20:3(8Z,11Z,14Z)/P-16:0); PC(20:3(8Z,11Z,14Z)/P-18:0); PC(20:3(8Z,11Z,14Z)/P-18:1(11Z)); PC(20:3(8Z,11Z,14Z)/P-18:1(9Z)); PC(20:4(5Z,8Z,11Z,14Z)/14:0); PC(20:4(5Z,8Z,11Z,14Z)/14:1(9Z)); PC(20:4(5Z,8Z,11Z,14Z)/15:0); PC(20:4(5Z,8Z,11Z,14Z)/16:0); PC(20:4(5Z,8Z,11Z,14Z)/16:1(9Z)); PC(20:4(5Z,8Z,11Z,14Z)/18:0); PC(20:4(5Z,8Z,11Z,14Z)/18:1(11Z)); PC(20:4(5Z,8Z,11Z,14Z)/18:1(9Z)); PC(20:4(5Z,8Z,11Z,14Z)/18:2(9Z,12Z)); PC(20:4(5Z,8Z,11Z,14Z)/18:3(6Z,9Z,12Z)); PC(20:4(5Z,8Z,11Z,14Z)/18:3(9Z,12Z,15Z)); PC(20:4(5Z,8Z,11Z,14Z)/18:4(6Z,9Z,12Z,15Z)); PC(20:4(5Z,8Z,11Z,14Z)/20:0); PC(20:4(5Z,8Z,11Z,14Z)/20:1(11Z)); PC(20:4(5Z,8Z,11Z,14Z)/20:2(11Z,14Z)); PC(20:4(5Z,8Z,11Z,14Z)/20:3(5Z,8Z,11Z)); PC(20:4(5Z,8Z,11Z,14Z)/20:3(8Z,11Z,14Z)); PC(20:4(5Z,8Z,11Z,14Z)/20:4(5Z,8Z,11Z,14Z)); PC(20:4(5Z,8Z,11Z,14Z)/20:4(8Z,11Z,14Z,17Z)); PC(20:4(5Z,8Z,11Z,14Z)/20:5(5Z,8Z,11Z,14Z,17Z)); PC(20:4(5Z,8Z,11Z,14Z)/22:0); PC(20:4(5Z,8Z,11Z,14Z)/22:1(13Z)); PC(20:4(5Z,8Z,11Z,14Z)/22:2(13Z,16Z)); PC(20:4(5Z,8Z,11Z,14Z)/22:4(7Z,10Z,13Z,16Z)); PC(20:4(5Z,8Z,11Z,14Z)/22:5(4Z,7Z,10Z,13Z,16Z)); PC(20:4(5Z,8Z,11Z,14Z)/22:5(7Z,10Z,13Z,16Z,19Z)); PC(20:4(5Z,8Z,11Z,14Z)/22:6(4Z,7Z,10Z,13Z,16Z,19Z)); PC(20:4(5Z,8Z,11Z,14Z)/24:0); PC(20:4(5Z,8Z,11Z,14Z)/24:1(15Z)); PC(20:4(5Z,8Z,11Z,14Z)/P-16:0); PC(20:4(5Z,8Z,11Z,14Z)/P-18:0); PC(20:4(5Z,8Z,11Z,14Z)/P-18:1(11Z)); PC(20:4(5Z,8Z,11Z,14Z)/P-18:1(9Z)); PC(20:4(8Z,11Z,14Z,17Z)/14:0); PC(20:4(8Z,11Z,14Z,17Z)/14:1(9Z)); PC(20:4(8Z,11Z,14Z,17Z)/15:0); PC(20:4(8Z,11Z,14Z,17Z)/16:0); PC(20:4(8Z,11Z,14Z,17Z)/16:1(9Z)); PC(20:4(8Z,11Z,14Z,17Z)/18:0); PC(20:4(8Z,11Z,14Z,17Z)/18:1(11Z)); PC(20:4(8Z,11Z,14Z,17Z)/18:1(9Z)); PC(20:4(8Z,11Z,14Z,17Z)/18:2(9Z,12Z)); PC(20:4(8Z,11Z,14Z,17Z)/18:3(6Z,9Z,12Z)); PC(20:4(8Z,11Z,14Z,17Z)/18:3(9Z,12Z,15Z)); PC(20:4(8Z,11Z,14Z,17Z)/18:4(6Z,9Z,12Z,15Z)); PC(20:4(8Z,11Z,14Z,17Z)/20:0); PC(20:4(8Z,11Z,14Z,17Z)/20:1(11Z)); PC(20:4(8Z,11Z,14Z,17Z)/20:2(11Z,14Z)); PC(20:4(8Z,11Z,14Z,17Z)/20:3(5Z,8Z,11Z)); PC(20:4(8Z,11Z,14Z,17Z)/20:3(8Z,11Z,14Z)); PC(20:4(8Z,11Z,14Z,17Z)/20:4(5Z,8Z,11Z,14Z)); PC(20:4(8Z,11Z,14Z,17Z)/20:4(8Z,11Z,14Z,17Z)); PC(20:4(8Z,11Z,14Z,17Z)/20:5(5Z,8Z,11Z,14Z,17Z)); PC(20:4(8Z,11Z,14Z,17Z)/22:0); PC(20:4(8Z,11Z,14Z,17Z)/22:1(13Z)); PC(20:4(8Z,11Z,14Z,17Z)/22:2(13Z,16Z)); PC(20:4(8Z,11Z,14Z,17Z)/22:4(7Z,10Z,13Z,16Z)); PC(20:4(8Z,11Z,14Z,17Z)/22:5(4Z,7Z,10Z,13Z,16Z)); PC(20:4(8Z,11Z,14Z,17Z)/22:5(7Z,10Z,13Z,16Z,19Z)); PC(20:4(8Z,11Z,14Z,17Z)/22:6(4Z,7Z,10Z,13Z,16Z,19Z)); PC(20:4(8Z,11Z,14Z,17Z)/24:0); PC(20:4(8Z,11Z,14Z,17Z)/24:1(15Z)); PC(20:4(8Z,11Z,14Z,17Z)/P-16:0); PC(20:4(8Z,11Z,14Z,17Z)/P-18:0); PC(20:4(8Z,11Z,14Z,17Z)/P-18:1(11Z)); PC(20:4(8Z,11Z,14Z,17Z)/P-18:1(9Z)); PC(20:5(5Z,8Z,11Z,14Z,17Z)/14:0); PC(20:5(5Z,8Z,11Z,14Z,17Z)/14:1(9Z)); PC(20:5(5Z,8Z,11Z,14Z,17Z)/15:0); PC(20:5(5Z,8Z,11Z,14Z,17Z)/16:0); PC(20:5(5Z,8Z,11Z,14Z,17Z)/16:1(9Z)); PC(20:5(5Z,8Z,11Z,14Z,17Z)/18:0); PC(20:5(5Z,8Z,11Z,14Z,17Z)/18:1(11Z)); PC(20:5(5Z,8Z,11Z,14Z,17Z)/18:1(9Z)); PC(20:5(5Z,8Z,11Z,14Z,17Z)/18:2(9Z,12Z)); PC(20:5(5Z,8Z,11Z,14Z,17Z)/18:3(6Z,9Z,12Z)); PC(20:5(5Z,8Z,11Z,14Z,17Z)/18:3(9Z,12Z,15Z)); PC(20:5(5Z,8Z,11Z,14Z,17Z)/18:4(6Z,9Z,12Z,15Z)); PC(20:5(5Z,8Z,11Z,14Z,17Z)/20:0); PC(20:5(5Z,8Z,11Z,14Z,17Z)/20:1(11Z)); PC(20:5(5Z,8Z,11Z,14Z,17Z)/20:2(11Z,14Z)); PC(20:5(5Z,8Z,11Z,14Z,17Z)/20:3(5Z,8Z,11Z)); PC(20:5(5Z,8Z,11Z,14Z,17Z)/20:3(8Z,11Z,14Z)); PC(20:5(5Z,8Z,11Z,14Z,17Z)/20:4(5Z,8Z,11Z,14Z)); PC(20:5(5Z,8Z,11Z,14Z,17Z)/20:4(8Z,11Z,14Z,17Z)); PC(20:5(5Z,8Z,11Z,14Z,17Z)/20:5(5Z,8Z,11Z,14Z,17Z)); PC(20:5(5Z,8Z,11Z,14Z,17Z)/22:0); PC(20:5(5Z,8Z,11Z,14Z,17Z)/22:1(13Z)); PC(20:5(5Z,8Z,11Z,14Z,17Z)/22:2(13Z,16Z)); PC(20:5(5Z,8Z,11Z,14Z,17Z)/22:4(7Z,10Z,13Z,16Z)); PC(20:5(5Z,8Z,11Z,14Z,17Z)/22:5(4Z,7Z,10Z,13Z,16Z)); PC(20:5(5Z,8Z,11Z,14Z,17Z)/22:5(7Z,10Z,13Z,16Z,19Z)); PC(20:5(5Z,8Z,11Z,14Z,17Z)/22:6(4Z,7Z,10Z,13Z,16Z,19Z)); PC(20:5(5Z,8Z,11Z,14Z,17Z)/24:0); PC(20:5(5Z,8Z,11Z,14Z,17Z)/24:1(15Z)); PC(20:5(5Z,8Z,11Z,14Z,17Z)/P-16:0); PC(20:5(5Z,8Z,11Z,14Z,17Z)/P-18:0); PC(20:5(5Z,8Z,11Z,14Z,17Z)/P-18:1(11Z)); PC(20:5(5Z,8Z,11Z,14Z,17Z)/P-18:1(9Z)); PC(22:0/14:0); PC(22:0/14:1(9Z)); PC(22:0/15:0); PC(22:0/16:0); PC(22:0/16:1(9Z)); PC(22:0/18:0); PC(22:0/18:1(11Z)); PC(22:0/18:1(9Z)); PC(22:0/18:2(9Z,12Z)); PC(22:0/18:3(6Z,9Z,12Z)); PC(22:0/18:3(9Z,12Z,15Z)); PC(22:0/18:4(6Z,9Z,12Z,15Z)); PC(22:0/20:0); PC(22:0/20:1(11Z)); PC(22:0/20:2(11Z,14Z)); PC(22:0/20:3(5Z,8Z,11Z)); PC(22:0/20:3(8Z,11Z,14Z)); PC(22:0/20:4(5Z,8Z,11Z,14Z)); PC(22:0/20:4(8Z,11Z,14Z,17Z)); PC(22:0/20:5(5Z,8Z,11Z,14Z,17Z)); PC(22:0/22:0); PC(22:0/22:1(13Z)); PC(22:0/22:2(13Z,16Z)); PC(22:0/22:4(7Z,10Z,13Z,16Z)); PC(22:0/22:5(4Z,7Z,10Z,13Z,16Z)); PC(22:0/22:5(7Z,10Z,13Z,16Z,19Z)); PC(22:0/22:6(4Z,7Z,10Z,13Z,16Z,19Z)); PC(22:0/24:0); PC(22:0/24:1(15Z)); PC(22:0/P-16:0); PC(22:0/P-18:0); PC(22:0/P-18:1(11Z)); PC(22:0/P-18:1(9Z)); PC(22:1(13Z)/14:0); PC(22:1(13Z)/14:1(9Z)); PC(22:1(13Z)/15:0); PC(22:1(13Z)/16:0); PC(22:1(13Z)/16:1(9Z)); PC(22:1(13Z)/18:0); PC(22:1(13Z)/18:1(9Z)); PC(22:1(13Z)/18:2(9Z,12Z)); PC(22:1(13Z)/18:3(6Z,9Z,12Z)); PC(22:1(13Z)/18:3(9Z,12Z,15Z)); PC(22:1(13Z)/18:4(6Z,9Z,12Z,15Z)); PC(22:1(13Z)/20:0); PC(22:1(13Z)/20:1(11Z)); PC(22:1(13Z)/20:2(11Z,14Z)); PC(22:1(13Z)/20:3(5Z,8Z,11Z)); PC(22:1(13Z)/20:3(8Z,11Z,14Z)); PC(22:1(13Z)/20:4(5Z,8Z,11Z,14Z)); PC(22:1(13Z)/20:4(8Z,11Z,14Z,17Z)); PC(22:1(13Z)/20:5(5Z,8Z,11Z,14Z,17Z)); PC(22:1(13Z)/22:0); PC(22:1(13Z)/22:1(13Z)); PC(22:1(13Z)/22:2(13Z,16Z)); PC(22:1(13Z)/22:4(7Z,10Z,13Z,16Z)); PC(22:1(13Z)/22:5(4Z,7Z,10Z,13Z,16Z)); PC(22:1(13Z)/22:5(7Z,10Z,13Z,16Z,19Z)); PC(22:1(13Z)/22:6(4Z,7Z,10Z,13Z,16Z,19Z)); PC(22:1(13Z)/24:0); PC(22:1(13Z)/24:1(15Z)); PC(22:1(13Z)/P-16:0); PC(22:1(13Z)/P-18:0); PC(22:1(13Z)/P-18:1(11Z)); PC(22:1(13Z)/P-18:1(9Z)); PC(22:2(13Z,16Z)/14:0); PC(22:2(13Z,16Z)/14:1(9Z)); PC(22:2(13Z,16Z)/15:0); PC(22:2(13Z,16Z)/16:0); PC(22:2(13Z,16Z)/16:1(9Z)); PC(22:2(13Z,16Z)/18:0); PC(22:2(13Z,16Z)/18:1(11Z)); PC(22:2(13Z,16Z)/18:1(9Z)); PC(22:2(13Z,16Z)/18:2(9Z,12Z)); PC(22:2(13Z,16Z)/18:3(6Z,9Z,12Z)); PC(22:2(13Z,16Z)/18:3(9Z,12Z,15Z)); PC(22:2(13Z,16Z)/18:4(6Z,9Z,12Z,15Z)); PC(22:2(13Z,16Z)/20:0); PC(22:2(13Z,16Z)/20:1(11Z)); PC(22:2(13Z,16Z)/20:2(11Z,14Z)); PC(22:2(13Z,16Z)/20:3(5Z,8Z,11Z)); PC(22:2(13Z,16Z)/20:3(8Z,11Z,14Z)); PC(22:2(13Z,16Z)/20:4(5Z,8Z,11Z,14Z)); PC(22:2(13Z,16Z)/20:4(8Z,11Z,14Z,17Z)); PC(22:2(13Z,16Z)/20:5(5Z,8Z,11Z,14Z,17Z)); PC(22:2(13Z,16Z)/22:0); PC(22:2(13Z,16Z)/22:1(13Z)); PC(22:2(13Z,16Z)/22:2(13Z,16Z)); PC(22:2(13Z,16Z)/22:4(7Z,10Z,13Z,16Z)); PC(22:2(13Z,16Z)/22:5(4Z,7Z,10Z,13Z,16Z)); PC(22:2(13Z,16Z)/22:5(7Z,10Z,13Z,16Z,19Z)); PC(22:2(13Z,16Z)/22:6(4Z,7Z,10Z,13Z,16Z,19Z)); PC(22:2(13Z,16Z)/24:0); PC(22:2(13Z,16Z)/24:1(15Z)); PC(22:2(13Z,16Z)/P-16:0); PC(22:2(13Z,16Z)/P-18:0); PC(22:2(13Z,16Z)/P-18:1(11Z)); PC(22:2(13Z,16Z)/P-18:1(9Z)); PC(22:4(7Z,10Z,13Z,16Z)/14:0); PC(22:4(7Z,10Z,13Z,16Z)/14:1(9Z)); PC(22:4(7Z,10Z,13Z,16Z)/15:0); PC(22:4(7Z,10Z,13Z,16Z)/16:0); PC(22:4(7Z,10Z,13Z,16Z)/16:1(9Z)); PC(22:4(7Z,10Z,13Z,16Z)/18:0); PC(22:4(7Z,10Z,13Z,16Z)/18:1(11Z)); PC(22:4(7Z,10Z,13Z,16Z)/18:1(9Z)); PC(22:4(7Z,10Z,13Z,16Z)/18:2(9Z,12Z)); PC(22:4(7Z,10Z,13Z,16Z)/18:3(6Z,9Z,12Z)); PC(22:4(7Z,10Z,13Z,16Z)/18:3(9Z,12Z,15Z)); PC(22:4(7Z,10Z,13Z,16Z)/18:4(6Z,9Z,12Z,15Z)); PC(22:4(7Z,10Z,13Z,16Z)/20:0); PC(22:4(7Z,10Z,13Z,16Z)/20:1(11Z)); PC(22:4(7Z,10Z,13Z,16Z)/20:2(11Z,14Z)); PC(22:4(7Z,10Z,13Z,16Z)/20:3(5Z,8Z,11Z)); PC(22:4(7Z,10Z,13Z,16Z)/20:3(8Z,11Z,14Z)); PC(22:4(7Z,10Z,13Z,16Z)/20:4(5Z,8Z,11Z,14Z)); PC(22:4(7Z,10Z,13Z,16Z)/20:4(8Z,11Z,14Z,17Z)); PC(22:4(7Z,10Z,13Z,16Z)/20:5(5Z,8Z,11Z,14Z,17Z)); PC(22:4(7Z,10Z,13Z,16Z)/22:0); PC(22:4(7Z,10Z,13Z,16Z)/22:1(13Z)); PC(22:4(7Z,10Z,13Z,16Z)/22:2(13Z,16Z)); PC(22:4(7Z,10Z,13Z,16Z)/22:4(7Z,10Z,13Z,16Z)); PC(22:4(7Z,10Z,13Z,16Z)/22:5(4Z,7Z,10Z,13Z,16Z)); PC(22:4(7Z,10Z,13Z,16Z)/22:5(7Z,10Z,13Z,16Z,19Z)); PC(22:4(7Z,10Z,13Z,16Z)/22:6(4Z,7Z,10Z,13Z,16Z,19Z)); PC(22:4(7Z,10Z,13Z,16Z)/24:0); PC(22:4(7Z,10Z,13Z,16Z)/24:1(15Z)); PC(22:4(7Z,10Z,13Z,16Z)/P-16:0); PC(22:4(7Z,10Z,13Z,16Z)/P-18:0); PC(22:4(7Z,10Z,13Z,16Z)/P-18:1(11Z)); PC(22:4(7Z,10Z,13Z,16Z)/P-18:1(9Z)); PC(22:5(4Z,7Z,10Z,13Z,16Z)/14:0); PC(22:5(4Z,7Z,10Z,13Z,16Z)/14:1(9Z)); PC(22:5(4Z,7Z,10Z,13Z,16Z)/15:0); PC(22:5(4Z,7Z,10Z,13Z,16Z)/16:0); PC(22:5(4Z,7Z,10Z,13Z,16Z)/16:1(9Z)); PC(22:5(4Z,7Z,10Z,13Z,16Z)/18:0); PC(22:5(4Z,7Z,10Z,13Z,16Z)/18:1(11Z)); PC(22:5(4Z,7Z,10Z,13Z,16Z)/18:1(9Z)); PC(22:5(4Z,7Z,10Z,13Z,16Z)/18:2(9Z,12Z)); PC(22:5(4Z,7Z,10Z,13Z,16Z)/18:3(6Z,9Z,12Z)); PC(22:5(4Z,7Z,10Z,13Z,16Z)/18:3(9Z,12Z,15Z)); PC(22:5(4Z,7Z,10Z,13Z,16Z)/18:4(6Z,9Z,12Z,15Z)); PC(22:5(4Z,7Z,10Z,13Z,16Z)/20:0); PC(22:5(4Z,7Z,10Z,13Z,16Z)/20:1(11Z)); PC(22:5(4Z,7Z,10Z,13Z,16Z)/20:2(11Z,14Z)); PC(22:5(4Z,7Z,10Z,13Z,16Z)/20:3(5Z,8Z,11Z)); PC(22:5(4Z,7Z,10Z,13Z,16Z)/20:3(8Z,11Z,14Z)); PC(22:5(4Z,7Z,10Z,13Z,16Z)/20:4(5Z,8Z,11Z,14Z)); PC(22:5(4Z,7Z,10Z,13Z,16Z)/20:4(8Z,11Z,14Z,17Z)); PC(22:5(4Z,7Z,10Z,13Z,16Z)/20:5(5Z,8Z,11Z,14Z,17Z)); PC(22:5(4Z,7Z,10Z,13Z,16Z)/22:0); PC(22:5(4Z,7Z,10Z,13Z,16Z)/22:1(13Z)); PC(22:5(4Z,7Z,10Z,13Z,16Z)/22:2(13Z,16Z)); PC(22:5(4Z,7Z,10Z,13Z,16Z)/22:4(7Z,10Z,13Z,16Z)); PC(22:5(4Z,7Z,10Z,13Z,16Z)/22:5(4Z,7Z,10Z,13Z,16Z)); PC(22:5(4Z,7Z,10Z,13Z,16Z)/22:5(7Z,10Z,13Z,16Z,19Z)); PC(22:5(4Z,7Z,10Z,13Z,16Z)/22:6(4Z,7Z,10Z,13Z,16Z,19Z)); PC(22:5(4Z,7Z,10Z,13Z,16Z)/24:0); PC(22:5(4Z,7Z,10Z,13Z,16Z)/24:1(15Z)); PC(22:5(4Z,7Z,10Z,13Z,16Z)/P-16:0); PC(22:5(4Z,7Z,10Z,13Z,16Z)/P-18:0); PC(22:5(4Z,7Z,10Z,13Z,16Z)/P-18:1(11Z)); PC(22:5(4Z,7Z,10Z,13Z,16Z)/P-18:1(9Z)); PC(22:5(7Z,10Z,13Z,16Z,19Z)/14:0); PC(22:5(7Z,10Z,13Z,16Z,19Z)/14:1(9Z)); PC(22:5(7Z,10Z,13Z,16Z,19Z)/15:0); PC(22:5(7Z,10Z,13Z,16Z,19Z)/16:0); PC(22:5(7Z,10Z,13Z,16Z,19Z)/16:1(9Z)); PC(22:5(7Z,10Z,13Z,16Z,19Z)/18:0); PC(22:5(7Z,10Z,13Z,16Z,19Z)/18:1(11Z)); PC(22:5(7Z,10Z,13Z,16Z,19Z)/18:1(9Z)); PC(22:5(7Z,10Z,13Z,16Z,19Z)/18:2(9Z,12Z)); PC(22:5(7Z,10Z,13Z,16Z,19Z)/18:3(6Z,9Z,12Z)); PC(22:5(7Z,10Z,13Z,16Z,19Z)/18:3(9Z,12Z,15Z)); PC(22:5(7Z,10Z,13Z,16Z,19Z)/18:4(6Z,9Z,12Z,15Z)); PC(22:5(7Z,10Z,13Z,16Z,19Z)/20:0); PC(22:5(7Z,10Z,13Z,16Z,19Z)/20:1(11Z)); PC(22:5(7Z,10Z,13Z,16Z,19Z)/20:2(11Z,14Z)); PC(22:5(7Z,10Z,13Z,16Z,19Z)/20:3(5Z,8Z,11Z)); PC(22:5(7Z,10Z,13Z,16Z,19Z)/20:3(8Z,11Z,14Z)); PC(22:5(7Z,10Z,13Z,16Z,19Z)/20:4(5Z,8Z,11Z,14Z)); PC(22:5(7Z,10Z,13Z,16Z,19Z)/20:4(8Z,11Z,14Z,17Z)); PC(22:5(7Z,10Z,13Z,16Z,19Z)/20:5(5Z,8Z,11Z,14Z,17Z)); PC(22:5(7Z,10Z,13Z,16Z,19Z)/22:0); PC(22:5(7Z,10Z,13Z,16Z,19Z)/22:1(13Z)); PC(22:5(7Z,10Z,13Z,16Z,19Z)/22:2(13Z,16Z)); PC(22:5(7Z,10Z,13Z,16Z,19Z)/22:4(7Z,10Z,13Z,16Z)); PC(22:5(7Z,10Z,13Z,16Z,19Z)/22:5(4Z,7Z,10Z,13Z,16Z)); PC(22:5(7Z,10Z,13Z,16Z,19Z)/22:5(7Z,10Z,13Z,16Z,19Z)); PC(22:5(7Z,10Z,13Z,16Z,19Z)/22:6(4Z,7Z,10Z,13Z,16Z,19Z)); PC(22:5(7Z,10Z,13Z,16Z,19Z)/24:0); PC(22:5(7Z,10Z,13Z,16Z,19Z)/24:1(15Z)); PC(22:5(7Z,10Z,13Z,16Z,19Z)/P-16:0); PC(22:5(7Z,10Z,13Z,16Z,19Z)/P-18:0); PC(22:5(7Z,10Z,13Z,16Z,19Z)/P-18:1(11Z)); PC(22:5(7Z,10Z,13Z,16Z,19Z)/P-18:1(9Z)); PC(22:6(4Z,7Z,10Z,13Z,16Z,19Z)/14:0); PC(22:6(4Z,7Z,10Z,13Z,16Z,19Z)/14:1(9Z)); PC(22:6(4Z,7Z,10Z,13Z,16Z,19Z)/15:0); PC(22:6(4Z,7Z,10Z,13Z,16Z,19Z)/16:0); PC(22:6(4Z,7Z,10Z,13Z,16Z,19Z)/16:1(9Z)); PC(22:6(4Z,7Z,10Z,13Z,16Z,19Z)/18:0); PC(22:6(4Z,7Z,10Z,13Z,16Z,19Z)/18:1(11Z)); PC(22:6(4Z,7Z,10Z,13Z,16Z,19Z)/18:1(9Z)); PC(22:6(4Z,7Z,10Z,13Z,16Z,19Z)/18:2(9Z,12Z)); PC(22:6(4Z,7Z,10Z,13Z,16Z,19Z)/18:3(6Z,9Z,12Z)); PC(22:6(4Z,7Z,10Z,13Z,16Z,19Z)/18:3(9Z,12Z,15Z)); PC(22:6(4Z,7Z,10Z,13Z,16Z,19Z)/18:4(6Z,9Z,12Z,15Z)); PC(22:6(4Z,7Z,10Z,13Z,16Z,19Z)/20:0); PC(22:6(4Z,7Z,10Z,13Z,16Z,19Z)/20:1(11Z)); PC(22:6(4Z,7Z,10Z,13Z,16Z,19Z)/20:2(11Z,14Z)); PC(22:6(4Z,7Z,10Z,13Z,16Z,19Z)/20:3(5Z,8Z,11Z)); PC(22:6(4Z,7Z,10Z,13Z,16Z,19Z)/20:3(8Z,11Z,14Z)); PC(22:6(4Z,7Z,10Z,13Z,16Z,19Z)/20:4(5Z,8Z,11Z,14Z)); PC(22:6(4Z,7Z,10Z,13Z,16Z,19Z)/20:4(8Z,11Z,14Z,17Z)); PC(22:6(4Z,7Z,10Z,13Z,16Z,19Z)/20:5(5Z,8Z,11Z,14Z,17Z)); PC(22:6(4Z,7Z,10Z,13Z,16Z,19Z)/22:0); PC(22:6(4Z,7Z,10Z,13Z,16Z,19Z)/22:1(13Z)); PC(22:6(4Z,7Z,10Z,13Z,16Z,19Z)/22:2(13Z,16Z)); PC(22:6(4Z,7Z,10Z,13Z,16Z,19Z)/22:4(7Z,10Z,13Z,16Z)); PC(22:6(4Z,7Z,10Z,13Z,16Z,19Z)/22:5(4Z,7Z,10Z,13Z,16Z)); PC(22:6(4Z,7Z,10Z,13Z,16Z,19Z)/22:5(7Z,10Z,13Z,16Z,19Z)); PC(22:6(4Z,7Z,10Z,13Z,16Z,19Z)/22:6(4Z,7Z,10Z,13Z,16Z,19Z)); PC(22:6(4Z,7Z,10Z,13Z,16Z,19Z)/24:0); PC(22:6(4Z,7Z,10Z,13Z,16Z,19Z)/24:1(15Z)); PC(22:6(4Z,7Z,10Z,13Z,16Z,19Z)/P-16:0); PC(22:6(4Z,7Z,10Z,13Z,16Z,19Z)/P-18:0); PC(22:6(4Z,7Z,10Z,13Z,16Z,19Z)/P-18:1(11Z)); PC(22:6(4Z,7Z,10Z,13Z,16Z,19Z)/P-18:1(9Z)); PC(24:0/14:0); PC(24:0/14:1(9Z)); PC(24:0/15:0); PC(24:0/16:0); PC(24:0/16:1(9Z)); PC(24:0/18:0); PC(24:0/18:1(11Z)); PC(24:0/18:1(9Z)); PC(24:0/18:2(9Z,12Z)); PC(24:0/18:3(6Z,9Z,12Z)); PC(24:0/18:3(9Z,12Z,15Z)); PC(24:0/18:4(6Z,9Z,12Z,15Z)); PC(24:0/20:0); PC(24:0/20:1(11Z)); PC(24:0/20:2(11Z,14Z)); PC(24:0/20:3(5Z,8Z,11Z)); PC(24:0/20:3(8Z,11Z,14Z)); PC(24:0/20:4(5Z,8Z,11Z,14Z)); PC(24:0/20:4(8Z,11Z,14Z,17Z)); PC(24:0/20:5(5Z,8Z,11Z,14Z,17Z)); PC(24:0/22:0); PC(24:0/22:1(13Z)); PC(24:0/22:2(13Z,16Z)); PC(24:0/22:4(7Z,10Z,13Z,16Z)); PC(24:0/22:5(4Z,7Z,10Z,13Z,16Z)); PC(24:0/22:5(7Z,10Z,13Z,16Z,19Z)); PC(24:0/22:6(4Z,7Z,10Z,13Z,16Z,19Z)); PC(24:0/24:0); PC(24:0/24:1(15Z)); PC(24:0/P-16:0); PC(24:0/P-18:0); PC(24:0/P-18:1(11Z)); PC(24:0/P-18:1(9Z)); PC(24:1(15Z)/14:0); PC(24:1(15Z)/14:1(9Z)); PC(24:1(15Z)/15:0); PC(24:1(15Z)/16:0); PC(24:1(15Z)/16:1(9Z)); PC(24:1(15Z)/18:0); PC(24:1(15Z)/18:1(11Z)); PC(24:1(15Z)/18:1(9Z)); PC(24:1(15Z)/18:2(9Z,12Z)); PC(24:1(15Z)/18:3(6Z,9Z,12Z)); PC(24:1(15Z)/18:3(9Z,12Z,15Z)); PC(24:1(15Z)/18:4(6Z,9Z,12Z,15Z)); PC(24:1(15Z)/20:0); PC(24:1(15Z)/20:1(11Z)); PC(24:1(15Z)/20:2(11Z,14Z)); PC(24:1(15Z)/20:3(5Z,8Z,11Z)); PC(24:1(15Z)/20:3(8Z,11Z,14Z)); PC(24:1(15Z)/20:4(5Z,8Z,11Z,14Z)); PC(24:1(15Z)/20:4(8Z,11Z,14Z,17Z)); PC(24:1(15Z)/20:5(5Z,8Z,11Z,14Z,17Z)); PC(24:1(15Z)/22:0); PC(24:1(15Z)/22:1(13Z)); PC(24:1(15Z)/22:2(13Z,16Z)); PC(24:1(15Z)/22:4(7Z,10Z,13Z,16Z)); PC(24:1(15Z)/22:5(4Z,7Z,10Z,13Z,16Z)); PC(24:1(15Z)/22:5(7Z,10Z,13Z,16Z,19Z)); PC(24:1(15Z)/22:6(4Z,7Z,10Z,13Z,16Z,19Z)); PC(24:1(15Z)/24:0); PC(24:1(15Z)/24:1(15Z)); PC(24:1(15Z)/P-16:0); PC(24:1(15Z)/P-18:0); PC(24:1(15Z)/P-18:1(11Z)); PC(24:1(15Z)/P-18:1(9Z)); PE(14:0/14:0); PE(14:0/14:1(9Z)); PE(14:0/15:0); PE(14:0/16:0); PE(14:0/16:1(9Z)); PE(14:0/18:0); PE(14:0/18:1(11Z)); PE(14:0/18:1(9Z)); PE(14:0/18:2(9Z,12Z)); PE(14:0/18:3(6Z,9Z,12Z)); PE(14:0/18:3(9Z,12Z,15Z)); PE(14:0/18:4(6Z,9Z,12Z,15Z)); PE(14:0/20:0); PE(14:0/20:1(11Z)); PE(14:0/20:2(11Z,14Z)); PE(14:0/20:3(5Z,8Z,11Z)); PE(14:0/20:3(8Z,11Z,14Z)); PE(14:0/20:4(5Z,8Z,11Z,14Z)); PE(14:0/20:4(8Z,11Z,14Z,17Z)); PE(14:0/20:5(5Z,8Z,11Z,14Z,17Z)); PE(14:0/22:0); PE(14:0/22:1(13Z)); PE(14:0/22:2(13Z,16Z)); PE(14:0/22:4(7Z,10Z,13Z,16Z)); PE(14:0/22:5(4Z,7Z,10Z,13Z,16Z)); PE(14:0/22:5(7Z,10Z,13Z,16Z,19Z)); PE(14:0/22:6(4Z,7Z,10Z,13Z,16Z,19Z)); PE(14:0/24:0); PE(14:0/24:1(15Z)); PE(14:0/P-16:0); PE(14:0/P-18:0); PE(14:0/P-18:1(11Z)); PE(14:0/P-18:1(9Z)); PE(14:1(9Z)/14:0); PE(14:1(9Z)/14:1(9Z)); PE(14:1(9Z)/15:0); PE(14:1(9Z)/16:0); PE(14:1(9Z)/16:1(9Z)); PE(14:1(9Z)/18:0); PE(14:1(9Z)/18:1(11Z)); PE(14:1(9Z)/18:1(9Z)); PE(14:1(9Z)/18:2(9Z,12Z)); PE(14:1(9Z)/18:3(6Z,9Z,12Z)); PE(14:1(9Z)/18:3(9Z,12Z,15Z)); PE(14:1(9Z)/18:4(6Z,9Z,12Z,15Z)); PE(14:1(9Z)/20:0); PE(14:1(9Z)/20:1(11Z)); PE(14:1(9Z)/20:2(11Z,14Z)); PE(14:1(9Z)/20:3(5Z,8Z,11Z)); PE(14:1(9Z)/20:3(8Z,11Z,14Z)); PE(14:1(9Z)/20:4(5Z,8Z,11Z,14Z)); PE(14:1(9Z)/20:4(8Z,11Z,14Z,17Z)); PE(14:1(9Z)/20:5(5Z,8Z,11Z,14Z,17Z)); PE(14:1(9Z)/22:0); PE(14:1(9Z)/22:1(13Z)); PE(14:1(9Z)/22:2(13Z,16Z)); PE(14:1(9Z)/22:4(7Z,10Z,13Z,16Z)); PE(14:1(9Z)/22:5(4Z,7Z,10Z,13Z,16Z)); PE(14:1(9Z)/22:5(7Z,10Z,13Z,16Z,19Z)); PE(14:1(9Z)/22:6(4Z,7Z,10Z,13Z,16Z,19Z)); PE(14:1(9Z)/24:0); PE(14:1(9Z)/24:1(15Z)); PE(14:1(9Z)/P-16:0); PE(14:1(9Z)/P-18:0); PE(14:1(9Z)/P-18:1(11Z)); PE(14:1(9Z)/P-18:1(9Z)); PE(15:0/14:0); PE(15:0/14:1(9Z)); PE(15:0/15:0); PE(15:0/16:0); PE(15:0/16:1(9Z)); PE(15:0/18:0); PE(15:0/18:1(11Z)); PE(15:0/18:1(9Z)); PE(15:0/18:2(9Z,12Z)); PE(15:0/18:3(6Z,9Z,12Z)); PE(15:0/18:3(9Z,12Z,15Z)); PE(15:0/18:4(6Z,9Z,12Z,15Z)); PE(15:0/20:0); PE(15:0/20:1(11Z)); PE(15:0/20:2(11Z,14Z)); PE(15:0/20:3(5Z,8Z,11Z)); PE(15:0/20:3(8Z,11Z,14Z)); PE(15:0/20:4(5Z,8Z,11Z,14Z)); PE(15:0/20:4(8Z,11Z,14Z,17Z)); PE(15:0/20:5(5Z,8Z,11Z,14Z,17Z)); PE(15:0/22:0); PE(15:0/22:1(13Z)); PE(15:0/22:2(13Z,16Z)); PE(15:0/22:4(7Z,10Z,13Z,16Z)); PE(15:0/22:5(4Z,7Z,10Z,13Z,16Z)); PE(15:0/22:5(7Z,10Z,13Z,16Z,19Z)); PE(15:0/22:6(4Z,7Z,10Z,13Z,16Z,19Z)); PE(15:0/24:0); PE(15:0/24:1(15Z)); PE(15:0/P-16:0); PE(15:0/P-18:0); PE(15:0/P-18:1(11Z)); PE(15:0/P-18:1(9Z)); PE(16:0/14:0); PE(16:0/14:1(9Z)); PE(16:0/15:0); PE(16:0/16:0); PE(16:0/16:1(9Z)); PE(16:0/18:0); PE(16:0/18:1(11Z)); PE(16:0/18:1(9Z)); PE(16:0/18:2(9Z,12Z)); PE(16:0/18:3(6Z,9Z,12Z)); PE(16:0/18:3(9Z,12Z,15Z)); PE(16:0/18:4(6Z,9Z,12Z,15Z)); PE(16:0/20:0); PE(16:0/20:1(11Z)); PE(16:0/20:2(11Z,14Z)); PE(16:0/20:3(5Z,8Z,11Z)); PE(16:0/20:3(8Z,11Z,14Z)); PE(16:0/20:4(5Z,8Z,11Z,14Z)); PE(16:0/20:4(8Z,11Z,14Z,17Z)); PE(16:0/20:5(5Z,8Z,11Z,14Z,17Z)); PE(16:0/22:0); PE(16:0/22:1(13Z)); PE(16:0/22:2(13Z,16Z)); PE(16:0/22:4(7Z,10Z,13Z,16Z)); PE(16:0/22:5(4Z,7Z,10Z,13Z,16Z)); PE(16:0/22:5(7Z,10Z,13Z,16Z,19Z)); PE(16:0/22:6(4Z,7Z,10Z,13Z,16Z,19Z)); PE(16:0/24:0); PE(16:0/24:1(15Z)); PE(16:0/P-16:0); PE(16:0/P-18:0); PE(16:0/P-18:1(11Z)); PE(16:0/P-18:1(9Z)); PE(16:1(9Z)/14:0); PE(16:1(9Z)/14:1(9Z)); PE(16:1(9Z)/15:0); PE(16:1(9Z)/16:0); PE(16:1(9Z)/16:1(9Z)); PE(16:1(9Z)/18:0); PE(16:1(9Z)/18:1(11Z)); PE(16:1(9Z)/18:1(9Z)); PE(16:1(9Z)/18:2(9Z,12Z)); PE(16:1(9Z)/18:3(6Z,9Z,12Z)); PE(16:1(9Z)/18:3(9Z,12Z,15Z)); PE(16:1(9Z)/18:4(6Z,9Z,12Z,15Z)); PE(16:1(9Z)/20:0); PE(16:1(9Z)/20:1(11Z)); PE(16:1(9Z)/20:2(11Z,14Z)); PE(16:1(9Z)/20:3(5Z,8Z,11Z)); PE(16:1(9Z)/20:3(8Z,11Z,14Z)); PE(16:1(9Z)/20:4(5Z,8Z,11Z,14Z)); PE(16:1(9Z)/20:4(8Z,11Z,14Z,17Z)); PE(16:1(9Z)/20:5(5Z,8Z,11Z,14Z,17Z)); PE(16:1(9Z)/22:0); PE(16:1(9Z)/22:1(13Z)); PE(16:1(9Z)/22:2(13Z,16Z)); PE(16:1(9Z)/22:4(7Z,10Z,13Z,16Z)); PE(16:1(9Z)/22:5(4Z,7Z,10Z,13Z,16Z)); PE(16:1(9Z)/22:5(7Z,10Z,13Z,16Z,19Z)); PE(16:1(9Z)/22:6(4Z,7Z,10Z,13Z,16Z,19Z)); PE(16:1(9Z)/24:0); PE(16:1(9Z)/24:1(15Z)); PE(16:1(9Z)/P-16:0); PE(16:1(9Z)/P-18:0); PE(16:1(9Z)/P-18:1(11Z)); PE(16:1(9Z)/P-18:1(9Z)); PE(18:0/14:0); PE(18:0/14:1(9Z)); PE(18:0/15:0); PE(18:0/16:0); PE(18:0/16:1(9Z)); PE(18:0/18:0); PE(18:0/18:1(11Z)); PE(18:0/18:1(9Z)); PE(18:0/18:2(9Z,12Z)); PE(18:0/18:3(6Z,9Z,12Z)); PE(18:0/18:3(9Z,12Z,15Z)); PE(18:0/18:4(6Z,9Z,12Z,15Z)); PE(18:0/20:0); PE(18:0/20:1(11Z)); PE(18:0/20:2(11Z,14Z)); PE(18:0/20:3(5Z,8Z,11Z)); PE(18:0/20:3(8Z,11Z,14Z)); PE(18:0/20:4(5Z,8Z,11Z,14Z)); PE(18:0/20:4(8Z,11Z,14Z,17Z)); PE(18:0/20:5(5Z,8Z,11Z,14Z,17Z)); PE(18:0/22:0); PE(18:0/22:1(13Z)); PE(18:0/22:2(13Z,16Z)); PE(18:0/22:4(7Z,10Z,13Z,16Z)); PE(18:0/22:5(4Z,7Z,10Z,13Z,16Z)); PE(18:0/22:5(7Z,10Z,13Z,16Z,19Z)); PE(18:0/22:6(4Z,7Z,10Z,13Z,16Z,19Z)); PE(18:0/24:0); PE(18:0/24:1(15Z)); PE(18:0/P-16:0); PE(18:0/P-18:0); PE(18:0/P-18:1(11Z)); PE(18:0/P-18:1(9Z)); PE(18:1(11Z)/14:0); PE(18:1(11Z)/14:1(9Z)); PE(18:1(11Z)/15:0); PE(18:1(11Z)/16:0); PE(18:1(11Z)/16:1(9Z)); PE(18:1(11Z)/18:0); PE(18:1(11Z)/18:1(11Z)); PE(18:1(11Z)/18:1(9Z)); PE(18:1(11Z)/18:2(9Z,12Z)); PE(18:1(11Z)/18:3(6Z,9Z,12Z)); PE(18:1(11Z)/18:3(9Z,12Z,15Z)); PE(18:1(11Z)/18:4(6Z,9Z,12Z,15Z)); PE(18:1(11Z)/20:0); PE(18:1(11Z)/20:1(11Z)); PE(18:1(11Z)/20:2(11Z,14Z)); PE(18:1(11Z)/20:3(5Z,8Z,11Z)); PE(18:1(11Z)/20:3(8Z,11Z,14Z)); PE(18:1(11Z)/20:4(5Z,8Z,11Z,14Z)); PE(18:1(11Z)/20:4(8Z,11Z,14Z,17Z)); PE(18:1(11Z)/20:5(5Z,8Z,11Z,14Z,17Z)); PE(18:1(11Z)/22:0); PE(18:1(11Z)/22:1(13Z)); PE(18:1(11Z)/22:2(13Z,16Z)); PE(18:1(11Z)/22:4(7Z,10Z,13Z,16Z)); PE(18:1(11Z)/22:5(4Z,7Z,10Z,13Z,16Z)); PE(18:1(11Z)/22:5(7Z,10Z,13Z,16Z,19Z)); PE(18:1(11Z)/22:6(4Z,7Z,10Z,13Z,16Z,19Z)); PE(18:1(11Z)/24:0); PE(18:1(11Z)/24:1(15Z)); PE(18:1(11Z)/P-16:0); PE(18:1(11Z)/P-18:0); PE(18:1(11Z)/P-18:1(11Z)); PE(18:1(11Z)/P-18:1(9Z)); PE(18:1(9Z)/14:0); PE(18:1(9Z)/14:1(9Z)); PE(18:1(9Z)/15:0); PE(18:1(9Z)/16:0); PE(18:1(9Z)/16:1(9Z)); PE(18:1(9Z)/18:0); PE(18:1(9Z)/18:1(11Z)); PE(18:1(9Z)/18:1(9Z)); PE(18:1(9Z)/18:2(9Z,12Z)); PE(18:1(9Z)/18:3(6Z,9Z,12Z)); PE(18:1(9Z)/18:3(9Z,12Z,15Z)); PE(18:1(9Z)/18:4(6Z,9Z,12Z,15Z)); PE(18:1(9Z)/20:0); PE(18:1(9Z)/20:1(11Z)); PE(18:1(9Z)/20:2(11Z,14Z)); PE(18:1(9Z)/20:3(5Z,8Z,11Z)); PE(18:1(9Z)/20:3(8Z,11Z,14Z)); PE(18:1(9Z)/20:4(5Z,8Z,11Z,14Z)); PE(18:1(9Z)/20:4(8Z,11Z,14Z,17Z)); PE(18:1(9Z)/20:5(5Z,8Z,11Z,14Z,17Z)); PE(18:1(9Z)/22:0); PE(18:1(9Z)/22:1(13Z)); PE(18:1(9Z)/22:2(13Z,16Z)); PE(18:1(9Z)/22:4(7Z,10Z,13Z,16Z)); PE(18:1(9Z)/22:5(4Z,7Z,10Z,13Z,16Z)); PE(18:1(9Z)/22:5(7Z,10Z,13Z,16Z,19Z)); PE(18:1(9Z)/22:6(4Z,7Z,10Z,13Z,16Z,19Z)); PE(18:1(9Z)/24:0); PE(18:1(9Z)/24:1(15Z)); PE(18:1(9Z)/P-16:0); PE(18:1(9Z)/P-18:0); PE(18:1(9Z)/P-18:1(11Z)); PE(18:1(9Z)/P-18:1(9Z)); PE(18:2(9Z,12Z)/14:0); PE(18:2(9Z,12Z)/14:1(9Z))

Protein: Probable phospholipid-transporting ATPase IB (gene ATP8A2, UniProt Q9NTI2, HMDBP01247, locus 13q12); also called ATPase class I type 8A member 2, ML-1 (part 2 of 22)